LF82 (PaulineGHG/aucomana): formaldehyde assimilation I (serine pathway)
Organism: an organism or community that the file does not name
8 reactions and 17 genes.

1. glycerate kinase 1
   D-glycerate + ATP -> H+ + 2-phospho-D-glycerate + ADP  (cytosol)
   Genes: (LF82_0889) or (LF82_0804) or (LF82_729)

2. enolase
   2-phospho-D-glycerate <-> H2O + phosphoenolpyruvate  (cytosol)
   Genes: (LF82_2028) or (LF82_0562) or (LF82_2027)

3. Phosphoenolpyruvate carboxylase
   phosphoenolpyruvate + hydrogencarbonate -> phosphate + oxaloacetate  (cytosol)
   Genes: LF82_1696

4. Malate dehydrogenase
   (S)-malate + NAD+ <-> oxaloacetate + NADH + H+  (cytosol)
   Genes: (LF82_1284) or (LF82_1254) or (LF82_1386) or (LF82_2638) or (LF82_3339)

5. phosphoglycerate mutase gpmB
   2-phospho-D-glycerate <-> 3-phospho-D-glycerate  (cytosol)
   Genes: (LF82_0916) or (LF82_3719) or (LF82_0917)

6. Serine hydroxymethyltransferase
   L-serine + a tetrahydrofolate <-> a 5,10-methylenetetrahydrofolate + glycine + H2O  (cytosol)
   Genes: LF82_0891

7. D-Glycerate:NADP+ 2-oxidoreductase
   D-glycerate + NAD(P)+ <-> hydroxypyruvate + NAD(P)H + H+  (cytosol)
   Genes: LF82_0826

8. formaldehyde thf binding
   formaldehyde + a tetrahydrofolate -> a 5,10-methylenetetrahydrofolate + H2O  (cytosol)